AGORA2 Enterococcus faecalis UAA702: Fatty acid synthesis
Organism: Enterococcus faecalis UAA702
109 reactions and 6 genes.

reaction | equation | compartment | EC | gene rule | PMID
3OAS2M3: 2-methylpropionyl-ACPmalonyl-[acyl-carrier-protein] C-acyltransferase (decarboxylating) | 2-methylpropionyl-ACP,isobutyryl-ACP + H+ + Malonyl-[acyl-carrier protein] → 4-methyl-3-oxo-pentanoyl-ACP + acyl carrier protein + CO2 | cytosol | 2.3.1.41 | (UK1_RS05320 or UK1_RS16635) and UK1_RS16660 | -
3OAR4M5: 4-methyl-3-oxo-pentanoyl-ACPNADP+ oxidoreductase | 4-methyl-3-oxo-pentanoyl-ACP + H+ + NADPH ⇌ 4-methyl-3-hydroxy-pentanoyl-ACP + NADP+ | cytosol | 1.1.1.100 | UK1_RS16640 | -
3OAS3M4: 3-methylbutanoyl-ACPmalonyl-[acyl-carrier-protein] C-acyltransferase (decarboxylating) | 3-methylbutanoyl-ACP,isovaleryl-ACP + H+ + Malonyl-[acyl-carrier protein] → 5-methyl-3-oxo-hexanoyl-ACP + acyl carrier protein + CO2 | cytosol | 2.3.1.41 | UK1_RS16660 and (UK1_RS05320 or UK1_RS16635) | -
3OAR5M6: 5-methyl-3-oxo-hexanoyl-ACPNADP+ oxidoreductase | 5-methyl-3-oxo-hexanoyl-ACP + H+ + NADPH ⇌ 5-methyl-3-hydroxy-hexanoyl-ACP + NADP+ | cytosol | 1.1.1.100 | UK1_RS16640 | -
3HAD5M6: 5-methyl-3-hydroxy-hexanoyl-ACP hydro-lyase | 5-methyl-3-hydroxy-hexanoyl-ACP → 5-methyl-trans-hex-2-enoyl-ACP + H2O | cytosol | 4.2.1.59 | - | -
EAR5M6x: 5-methyl-trans-hex-2-enoyl-ACPNAD+ oxidoreductase (A-specific) | 5-methyl-trans-hex-2-enoyl-ACP + H+ + NADH → 5-methyl-hexanoyl-ACP + NAD+ | cytosol | 1.3.1.9 | UK1_RS05315 | -
3OAS5M6: 5-methyl-hexanoyl-ACPmalonyl-[acyl-carrier-protein] C-acyltransferase (decarboxylating) | 5-methyl-hexanoyl-ACP + H+ + Malonyl-[acyl-carrier protein] → 7-methyl-3-oxo-octanoyl-ACP + acyl carrier protein + CO2 | cytosol | 2.3.1.41 | UK1_RS16660 and (UK1_RS05320 or UK1_RS16635) | -
3OAR7M8: 7-methyl-3-oxo-octanoyl-ACPNADP+ oxidoreductase | 7-methyl-3-oxo-octanoyl-ACP + H+ + NADPH ⇌ 7-methyl-3-hydroxy-octanoyl-ACP + NADP+ | cytosol | 1.1.1.100 | UK1_RS16640 | -
3HAD7M8: 7-methyl-3-hydroxy-octanoyl-ACP hydro-lyase | 7-methyl-3-hydroxy-octanoyl-ACP → 7-methyl-trans-oct-2-enoyl-ACP + H2O | cytosol | 4.2.1.59 | - | -
EAR7M8x: 7-methyl-trans-oct-2-enoyl-ACPNAD+ oxidoreductase (A-specific) | 7-methyl-trans-oct-2-enoyl-ACP + H+ + NADH → 7-methyl-octanoyl-ACP + NAD+ | cytosol | 1.3.1.9 | UK1_RS05315 | -
3OAS7M8: 7-methyl-octanoyl-ACPmalonyl-[acyl-carrier-protein] C-acyltransferase (decarboxylating) | 7-methyl-octanoyl-ACP + H+ + Malonyl-[acyl-carrier protein] → 9-methyl-3-oxo-decanoyl-ACP + acyl carrier protein + CO2 | cytosol | 2.3.1.41 | (UK1_RS05320 or UK1_RS16635) and UK1_RS16660 | -
3OAR9M10: 9-methyl-3-oxo-decanoyl-ACPNADP+ oxidoreductase | 9-methyl-3-oxo-decanoyl-ACP + H+ + NADPH ⇌ 9-methyl-3-hydroxy-decanoyl-ACP + NADP+ | cytosol | 1.1.1.100 | UK1_RS16640 | -
3HAD9M10: 9-methyl-3-hydroxy-decanoyl-ACP hydro-lyase | 9-methyl-3-hydroxy-decanoyl-ACP → 9-methyl-trans-dec-2-enoyl-ACP + H2O | cytosol | 4.2.1.59 | - | -
EAR9M10x: 9-methyl-trans-dec-2-enoyl-ACPNAD+ oxidoreductase (A-specific) | 9-methyl-trans-dec-2-enoyl-ACP + H+ + NADH → 9-methyl-decanoyl-ACP + NAD+ | cytosol | 1.3.1.9 | UK1_RS05315 | -
3OAS9M10: 9-methyl-decanoyl-ACPmalonyl-[acyl-carrier-protein] C-acyltransferase (decarboxylating) | 9-methyl-decanoyl-ACP + H+ + Malonyl-[acyl-carrier protein] → 11-methyl-3-oxo-dodecanoyl-ACP + acyl carrier protein + CO2 | cytosol | 2.3.1.41 | (UK1_RS05320 or UK1_RS16635) and UK1_RS16660 | -
3OAR11M12: 11-methyl-3-oxo-dodecanoyl-ACPNADP+ oxidoreductase | 11-methyl-3-oxo-dodecanoyl-ACP + H+ + NADPH ⇌ 11-methyl-3-hydroxy-dodecanoyl-ACP + NADP+ | cytosol | 1.1.1.100 | UK1_RS16640 | -
3HAD11M12: 11-methyl-3-hydroxy-dodecanoyl-ACP hydro-lyase | 11-methyl-3-hydroxy-dodecanoyl-ACP → 11-methyl-trans-dodec-2-enoyl-ACP + H2O | cytosol | 4.2.1.59 | - | -
EAR11M12x: 11-methyl-trans-dodec-2-enoyl-ACPNAD+ oxidoreductase (A-specific) | 11-methyl-trans-dodec-2-enoyl-ACP + H+ + NADH → 11-methyl-dodecanoyl-ACP + NAD+ | cytosol | 1.3.1.9 | UK1_RS05315 | -
3OAS11M12: 11-methyl-dodecanoyl-ACPmalonyl-[acyl-carrier-protein] C-acyltransferase (decarboxylating) | 11-methyl-dodecanoyl-ACP + H+ + Malonyl-[acyl-carrier protein] → 13-methyl-3-oxo-tetra-decanoyl-ACP + acyl carrier protein + CO2 | cytosol | 2.3.1.41 | (UK1_RS05320 or UK1_RS16635) and UK1_RS16660 | -
3OAR13M14: 13-methyl-3-oxo-tetra-decanoyl-ACPNADP+ oxidoreductase | 13-methyl-3-oxo-tetra-decanoyl-ACP + H+ + NADPH ⇌ 13-methyl-3-hydroxy-tetra-decanoyl-ACP + NADP+ | cytosol | 1.1.1.100 | UK1_RS16640 | -
3HAD13M14: 13-methyl-3-hydroxy-tetra-decanoyl-ACP hydro-lyase | 13-methyl-3-hydroxy-tetra-decanoyl-ACP → 13-methyl-trans-tetra-dec-2-enoyl-ACP + H2O | cytosol | 4.2.1.59 | - | -
EAR13M14x: 13-methyl-trans-tetra-dec-2-enoyl-ACPNAD+ oxidoreductase (A-specific) | 13-methyl-trans-tetra-dec-2-enoyl-ACP + H+ + NADH → 13-methyl-tetra-decanoyl-ACP + NAD+ | cytosol | 1.3.1.9 | UK1_RS05315 | -
3OAS13M14: 13-methyl-tetra-decanoyl-ACPmalonyl-[acyl-carrier-protein] C-acyltransferase (decarboxylating) | 13-methyl-tetra-decanoyl-ACP + H+ + Malonyl-[acyl-carrier protein] → 15-methyl-3-oxo-hexa-decanoyl-ACP + acyl carrier protein + CO2 | cytosol | 2.3.1.41 | UK1_RS16660 and (UK1_RS16635 or UK1_RS05320) | -
3OAR15M16: 15-methyl-3-oxo-hexa-decanoyl-ACPNADP+ oxidoreductase | 15-methyl-3-oxo-hexa-decanoyl-ACP + H+ + NADPH ⇌ 15-methyl-3-hydroxy-hexa-decanoyl-ACP + NADP+ | cytosol | 1.1.1.100 | UK1_RS16640 | -
3HAD15M16: 15-methyl-3-hydroxy-hexa-decanoyl-ACP hydro-lyase | 15-methyl-3-hydroxy-hexa-decanoyl-ACP → 15-methyl-trans-hexa-dec-2-enoyl-ACP + H2O | cytosol | 4.2.1.59 | - | -
EAR15M16x: 15-methyl-trans-hexa-dec-2-enoyl-ACPNAD+ oxidoreductase (A-specific) | 15-methyl-trans-hexa-dec-2-enoyl-ACP + H+ + NADH → 15-methyl-hexa-decanoyl-ACP + NAD+ | cytosol | 1.3.1.9 | UK1_RS05315 | -
3OAS4M3O6: 4-methyl-3-oxo-hexanoyl-ACPmalonyl-[acyl-carrier-protein] C-acyltransferase (decarboxylating) | 2-methylbutanoyl-ACP,2-methylbutyryl-ACP + H+ + Malonyl-[acyl-carrier protein] → 4-methyl-3-oxo-hexanoyl-ACP + acyl carrier protein + CO2 | cytosol | 2.3.1.41 | UK1_RS16660 and (UK1_RS16635 or UK1_RS05320) | -
3OAR4M6: 4-methyl-3-oxo-hexanoyl-ACPNADP+ oxidoreductase | 4-methyl-3-oxo-hexanoyl-ACP + H+ + NADPH ⇌ 4-methyl-3-hydroxy-hexanoyl-ACP + NADP+ | cytosol | 1.1.1.100 | UK1_RS16640 | -
3HAD4M6: 4-methyl-3-hydroxy-hexanoyl-ACP hydro-lyase | 4-methyl-3-hydroxy-hexanoyl-ACP → 4-methyl-trans-hex-2-enoyl-ACP + H2O | cytosol | 4.2.1.59 | - | -
EAR4M6x: 4-methyl-trans-hex-2-enoyl-ACPNAD+ oxidoreductase (A-specific) | 4-methyl-trans-hex-2-enoyl-ACP + H+ + NADH → 4-methyl-hexanoyl-ACP + NAD+ | cytosol | 1.3.1.9 | UK1_RS05315 | -
3OAS4M6: 4-methyl-hexanoyl-ACPmalonyl-[acyl-carrier-protein] C-acyltransferase (decarboxylating) | 4-methyl-hexanoyl-ACP + H+ + Malonyl-[acyl-carrier protein] → 6-methyl-3-oxo-octanoyl-ACP + acyl carrier protein + CO2 | cytosol | 2.3.1.41 | (UK1_RS05320 or UK1_RS16635) and UK1_RS16660 | -
3OAR6M8: 6-methyl-3-oxo-octanoyl-ACPNADP+ oxidoreductase | 6-methyl-3-oxo-octanoyl-ACP + H+ + NADPH ⇌ 6-methyl-3-hydroxy-octanoyl-ACP + NADP+ | cytosol | 1.1.1.100 | UK1_RS16640 | -
3HAD6M8: 6-methyl-3-hydroxy-octanoyl-ACP hydro-lyase | 6-methyl-3-hydroxy-octanoyl-ACP → 6-methyl-trans-oct-2-enoyl-ACP + H2O | cytosol | 4.2.1.59 | - | -
EAR6M8x: 6-methyl-trans-oct-2-enoyl-ACPNAD+ oxidoreductase (A-specific) | 6-methyl-trans-oct-2-enoyl-ACP + H+ + NADH → 6-methyl-octanoyl-ACP + NAD+ | cytosol | 1.3.1.9 | UK1_RS05315 | -
3OAS6M8: 6-methyl-octanoyl-ACPmalonyl-[acyl-carrier-protein] C-acyltransferase (decarboxylating) | 6-methyl-octanoyl-ACP + H+ + Malonyl-[acyl-carrier protein] → 8-methyl-3-oxo-decanoyl-ACP + acyl carrier protein + CO2 | cytosol | 2.3.1.41 | UK1_RS16660 and (UK1_RS05320 or UK1_RS16635) | -
3OAR8M10: 8-methyl-3-oxo-decanoyl-ACPNADP+ oxidoreductase | 8-methyl-3-oxo-decanoyl-ACP + H+ + NADPH ⇌ 8-methyl-3-hydroxy-decanoyl-ACP + NADP+ | cytosol | 1.1.1.100 | UK1_RS16640 | -
3HAD8M10: 8-methyl-3-hydroxy-decanoyl-ACP hydro-lyase | 8-methyl-3-hydroxy-decanoyl-ACP → 8-methyl-trans-dec-2-enoyl-ACP + H2O | cytosol | 4.2.1.59 | - | -
EAR8M10x: 8-methyl-trans-dec-2-enoyl-ACPNAD+ oxidoreductase (A-specific) | 8-methyl-trans-dec-2-enoyl-ACP + H+ + NADH → 8-methyl-decanoyl-ACP + NAD+ | cytosol | 1.3.1.9 | UK1_RS05315 | -
3OAS8M10: 8-methyl-decanoyl-ACPmalonyl-[acyl-carrier-protein] C-acyltransferase (decarboxylating) | 8-methyl-decanoyl-ACP + H+ + Malonyl-[acyl-carrier protein] → 10-methyl-3-oxo-dodecanoyl-ACP + acyl carrier protein + CO2 | cytosol | 2.3.1.41 | UK1_RS16660 and (UK1_RS05320 or UK1_RS16635) | -
3OAR10M12: 10-methyl-3-oxo-dodecanoyl-ACPNADP+ oxidoreductase | 10-methyl-3-oxo-dodecanoyl-ACP + H+ + NADPH ⇌ 10-methyl-3-hydroxy-dodecanoyl-ACP + NADP+ | cytosol | 1.1.1.100 | UK1_RS16640 | -
3HAD10M12: 10-methyl-3-hydroxy-dodecanoyl-ACP hydro-lyase | 10-methyl-3-hydroxy-dodecanoyl-ACP → 10-methyl-trans-dodec-2-enoyl-ACP + H2O | cytosol | 4.2.1.59 | - | -
EAR10M12x: 10-methyl-trans-dodec-2-enoyl-ACPNAD+ oxidoreductase (A-specific) | 10-methyl-trans-dodec-2-enoyl-ACP + H+ + NADH → 10-methyl-dodecanoyl-ACP + NAD+ | cytosol | 1.3.1.9 | UK1_RS05315 | -
3OAS10M12: 10-methyl-dodecanoyl-ACPmalonyl-[acyl-carrier-protein] C-acyltransferase (decarboxylating) | 10-methyl-dodecanoyl-ACP + H+ + Malonyl-[acyl-carrier protein] → 12-methyl-3-oxo-tetra-decanoyl-ACP + acyl carrier protein + CO2 | cytosol | 2.3.1.41 | (UK1_RS05320 or UK1_RS16635) and UK1_RS16660 | -
3OAR12M14: 12-methyl-3-oxo-tetra-decanoyl-ACPNADP+ oxidoreductase | 12-methyl-3-oxo-tetra-decanoyl-ACP + H+ + NADPH ⇌ 12-methyl-3-hydroxy-tetra-decanoyl-ACP + NADP+ | cytosol | 1.1.1.100 | UK1_RS16640 | -
3HAD12M14: 12-methyl-3-hydroxy-tetra-decanoyl-ACP hydro-lyase | 12-methyl-3-hydroxy-tetra-decanoyl-ACP → 12-methyl-trans-tetra-dec-2-enoyl-ACP + H2O | cytosol | 4.2.1.59 | - | -
EAR12M14x: 12-methyl-trans-tetra-dec-2-enoyl-ACPNAD+ oxidoreductase (A-specific) | 12-methyl-trans-tetra-dec-2-enoyl-ACP + H+ + NADH → 12-methyl-tetra-decanoyl-ACP + NAD+ | cytosol | 1.3.1.9 | UK1_RS05315 | -
3OAS12M14: 12-methyl-tetra-decanoyl-ACPmalonyl-[acyl-carrier-protein] C-acyltransferase (decarboxylating) | 12-methyl-tetra-decanoyl-ACP + H+ + Malonyl-[acyl-carrier protein] → 14-methyl-3-oxo-hexa-decanoyl-ACP + acyl carrier protein + CO2 | cytosol | 2.3.1.41 | UK1_RS16660 and (UK1_RS16635 or UK1_RS05320) | -
3OAR14M16: 14-methyl-3-oxo-hexa-decanoyl-ACPNADP+ oxidoreductase | 14-methyl-3-oxo-hexa-decanoyl-ACP + H+ + NADPH ⇌ 14-methyl-3-hydroxy-hexa-decanoyl-ACP + NADP+ | cytosol | 1.1.1.100 | UK1_RS16640 | -
3HAD14M16: 14-methyl-3-hydroxy-hexa-decanoyl-ACP hydro-lyase | 14-methyl-3-hydroxy-hexa-decanoyl-ACP → 14-methyl-trans-hexa-dec-2-enoyl-ACP + H2O | cytosol | 4.2.1.59 | - | -
EAR14M16x: 14-methyl-trans-hexa-dec-2-enoyl-ACPNAD+ oxidoreductase (A-specific) | 14-methyl-trans-hexa-dec-2-enoyl-ACP + H+ + NADH → 14-methyl-hexa-decanoyl-ACP + NAD+ | cytosol | 1.3.1.9 | UK1_RS05315 | -
EAR10M11x: 10-methyl-trans-undec-2-enoyl-ACPNAD+ oxidoreductase (A-specific) | 10-methyl-trans-undec-2-enoyl-ACP + H+ + NADH → 10-methyl-undecanoyl-ACP + NAD+ | cytosol | 1.3.1.9 | UK1_RS05315 | -
3OAS10M11: 10-methyl-undecanoyl-ACPmalonyl-[acyl-carrier-protein] C-acyltransferase (decarboxylating) | 10-methyl-undecanoyl-ACP + H+ + Malonyl-[acyl-carrier protein] → 12-methyl-3-oxo-tridecanoyl-ACP + acyl carrier protein + CO2 | cytosol | 2.3.1.41 | (UK1_RS16635 or UK1_RS05320) and UK1_RS16660 | -
3OAR12M13: 12-methyl-3-oxo-tridecanoyl-ACPNADP+ oxidoreductase | 12-methyl-3-oxo-tridecanoyl-ACP + H+ + NADPH ⇌ 12-methyl-3-hydroxy-tridecanoyl-ACP + NADP+ | cytosol | 1.1.1.100 | UK1_RS16640 | -
EAR12M13x: 12-methyl-trans-tridec-2-enoyl-ACPNAD+ oxidoreductase (A-specific) | 12-methyl-trans-tridec-2-enoyl-ACP + H+ + NADH → 12-methyl-tridecanoyl-ACP + NAD+ | cytosol | 1.3.1.9 | UK1_RS05315 | -
3OAS12M13: 12-methyl-tridecanoyl-ACPmalonyl-[acyl-carrier-protein] C-acyltransferase (decarboxylating) | 12-methyl-tridecanoyl-ACP + H+ + Malonyl-[acyl-carrier protein] → 14-methyl-3-oxo-pentadecanoyl-ACP + acyl carrier protein + CO2 | cytosol | 2.3.1.41 | UK1_RS16660 and (UK1_RS05320 or UK1_RS16635) | -
3OAR14M15: 14-methyl-3-oxo-pentadecanoyl-ACPNADP+ oxidoreductase | 14-methyl-3-oxo-pentadecanoyl-ACP + H+ + NADPH ⇌ 14-methyl-3-hydroxy-pentadecanoyl-ACP + NADP+ | cytosol | 1.1.1.100 | UK1_RS16640 | -
EAR14M15x: 14-methyl-trans-pentadec-2-enoyl-ACPNAD+ oxidoreductase (A-specific) | 14-methyl-trans-pentadec-2-enoyl-ACP + H+ + NADH → 14-methyl-pentadecanoyl-ACP + NAD+ | cytosol | 1.3.1.9 | UK1_RS05315 | -
EAR4M5x: 4-methyl-trans-pent-2-enoyl-ACPNAD+ oxidoreductase (A-specific) | 4-methyl-trans-pent-2-enoyl-ACP + H+ + NADH → 4-methyl-pentanoyl-ACP + NAD+ | cytosol | 1.3.1.9 | UK1_RS05315 | -
3OAS4M5: 4-methyl-pentanoyl-ACPmalonyl-[acyl-carrier-protein] C-acyltransferase (decarboxylating) | 4-methyl-pentanoyl-ACP + H+ + Malonyl-[acyl-carrier protein] → 6-methyl-3-oxo-heptanoyl-ACP + acyl carrier protein + CO2 | cytosol | 2.3.1.41 | UK1_RS16660 and (UK1_RS16635 or UK1_RS05320) | -
3OAR6M7: 6-methyl-3-oxo-heptanoyl-ACPNADP+ oxidoreductase | 6-methyl-3-oxo-heptanoyl-ACP + H+ + NADPH ⇌ 6-methyl-3-hydroxy-heptanoyl-ACP + NADP+ | cytosol | 1.1.1.100 | UK1_RS16640 | -
EAR6M7x: 6-methyl-trans-hept-2-enoyl-ACPNAD+ oxidoreductase (A-specific) | 6-methyl-trans-hept-2-enoyl-ACP + H+ + NADH → 6-methyl-heptanoyl-ACP + NAD+ | cytosol | 1.3.1.9 | UK1_RS05315 | -
3OAS6M7: 6-methyl-heptanoyl-ACPmalonyl-[acyl-carrier-protein] C-acyltransferase (decarboxylating) | 6-methyl-heptanoyl-ACP + H+ + Malonyl-[acyl-carrier protein] → 8-methyl-3-oxo-nonanoyl-ACP + acyl carrier protein + CO2 | cytosol | 2.3.1.41 | UK1_RS16660 and (UK1_RS16635 or UK1_RS05320) | -
3OAR8M9: 8-methyl-3-oxo-nonanoyl-ACPNADP+ oxidoreductase | 8-methyl-3-oxo-nonanoyl-ACP + H+ + NADPH ⇌ 8-methyl-3-hydroxy-nonanoyl-ACP + NADP+ | cytosol | 1.1.1.100 | UK1_RS16640 | -
EAR8M9x: 8-methyl-trans-non-2-enoyl-ACPNAD+ oxidoreductase (A-specific) | 8-methyl-trans-non-2-enoyl-ACP + H+ + NADH → 8-methyl-nonanoyl-ACP + NAD+ | cytosol | 1.3.1.9 | UK1_RS05315 | -
3OAS8M9: 8-methyl-nonanoyl-ACPmalonyl-[acyl-carrier-protein] C-acyltransferase (decarboxylating) | 8-methyl-nonanoyl-ACP + H+ + Malonyl-[acyl-carrier protein] → 10-methyl-3-oxo-undecanoyl-ACP + acyl carrier protein + CO2 | cytosol | 2.3.1.41 | UK1_RS16660 and (UK1_RS05320 or UK1_RS16635) | -
3OAR10M11: 10-methyl-3-oxo-undecanoyl-ACPNADP+ oxidoreductase | 10-methyl-3-oxo-undecanoyl-ACP + H+ + NADPH ⇌ 10-methyl-3-hydroxy-undecanoyl-ACP + NADP+ | cytosol | 1.1.1.100 | UK1_RS16640 | -
FACOAL140i: Fatty-Acid- Coenzyme A Ligase (Tetradecanoate) | ATP + CoA + tetradecanoate (n-C14:0) → AMP + Diphosphate + Tetradecanoyl-CoA (n-C14:0CoA) | cytosol | 6.2.1.3 | UK1_RS05810 | -
FACOAL160i: C160 Fatty Acid Activation | ATP + CoA + Hexadecanoate (n-C16:0) → AMP + Palmitoyl-CoA (n-C16:0CoA) + Diphosphate | cytosol | 6.2.1.3 | UK1_RS05810 | -
FACOAL161: Fatty-Acid- Coenzyme A Ligase (Hexadecenoate) | ATP + CoA + Hexadecenoate (n-C16:1) ⇌ AMP + Hexadecenoyl-CoA (n-C16:1CoA) + Diphosphate | cytosol | - | UK1_RS05810 | -
FACOAL180i: C180 Fatty Acid Activation | ATP + CoA + octadecanoate (n-C18:0) → AMP + Diphosphate + Stearoyl-CoA (n-C18:0CoA) | cytosol | 6.2.1.3 | UK1_RS05810 | -
FACOAL181i: C181 Fatty Acid Activation | ATP + CoA + octadecenoate (n-C18:1) → AMP + Octadecenoyl-CoA (n-C18:1CoA) + Diphosphate | cytosol | 6.2.1.3 | UK1_RS05810 | -
FACOALAI15: fatty-acid--CoA ligase (ANTEISO15) | ATP + CoA + Fatty acid (Anteiso-C15:0) ⇌ fa4coa,Anteiso-C15:0 CoA Anteisopentadecanoyl-CoA + AMP + Diphosphate | cytosol | 6.2.1.3 | UK1_RS05810 | -
FACOALAI17: fatty-acid--CoA ligase (ANTEISO17) | ATP + CoA + Fatty acid (Anteiso-C17:0) ⇌ fa12coa,Anteiso-C17:0 CoA Anteisoheptadecanoyl-CoA + AMP + Diphosphate | cytosol | 6.2.1.3 | UK1_RS05810 | -
FACOALI14: fatty-acid--CoA ligase (ISO14) | ATP + CoA + Fatty acid (Iso-C14:0) ⇌ AMP + fa1coa,Iso-C14:0 CoA Isotetradecanoyl-CoA + Diphosphate | cytosol | 6.2.1.3 | UK1_RS05810 | -
FACOALI15: fatty-acid--CoA ligase (ISO15) | ATP + CoA + Fatty acid (Iso-C15:0) ⇌ AMP + fa3coa,Iso-C15:0 CoA Isopentadecanoyl-CoA + Diphosphate | cytosol | 6.2.1.3 | UK1_RS05810 | -
FACOALI16: fatty-acid--CoA ligase (ISO16) | ATP + CoA + Fatty acid (iso-C16:0) ⇌ AMP + fa6coa,Iso-C16:0 CoA Isohexadecanoyl-CoA + Diphosphate | cytosol | 6.2.1.3 | UK1_RS05810 | -
FACOALI17: fatty-acid--CoA ligase (ISO17) | ATP + CoA + Fatty acid (Iso-C17:0) ⇌ AMP + fa11coa, Iso-C17:0 CoA Isoheptadecanoyl-CoA + Diphosphate | cytosol | 6.2.1.3 | UK1_RS05810 | -
KAS14: beta-ketoacyl-ACP synthase | Acetyl-ACP + H+ + Malonyl-[acyl-carrier protein] → acyl carrier protein + Acetoacetyl-ACP + CO2 | cytosol | 2.3.1.41 | (UK1_RS05320 or UK1_RS16635) and UK1_RS16660 | -
3OAR40: 3-oxoacyl-[acyl-carrier-protein] reductase (n-C4:0) | Acetoacetyl-ACP + H+ + NADPH ⇌ (3R)-3-Hydroxyacyl-[acyl-carrier protein] + NADP+ | cytosol | 1.1.1.100 | UK1_RS16640 | -
3HAD40: 3-hydroxyacyl-[acyl-carrier-protein] dehydratase (n-C4:0) | (3R)-3-Hydroxyacyl-[acyl-carrier protein] → But-2-enoyl-[acyl-carrier protein] + H2O | cytosol | 4.2.1.59 | - | -
EAR40x: enoyl-[acyl-carrier-protein] reductase (NADH) (n-C4:0) | But-2-enoyl-[acyl-carrier protein] + H+ + NADH → Butyryl-ACP (n-C4:0ACP) + NAD+ | cytosol | 1.3.1.9 | UK1_RS05315 | -
3OAS60: 3-oxoacyl-[acyl-carrier-protein] synthase (n-C6:0) | Butyryl-ACP (n-C4:0ACP) + H+ + Malonyl-[acyl-carrier protein] → 3-Oxohexanoyl-[acyl-carrier protein] + acyl carrier protein + CO2 | cytosol | 2.3.1.41 | (UK1_RS05320 or UK1_RS16635) and UK1_RS16660 | -
3OAR60: 3-oxoacyl-[acyl-carrier-protein] reductase (n-C6:0) | 3-Oxohexanoyl-[acyl-carrier protein] + H+ + NADPH ⇌ (R)-3-Hydroxyhexanoyl-[acyl-carrier protein] + NADP+ | cytosol | 1.1.1.100 | UK1_RS16640 | -
3HAD60: 3-hydroxyacyl-[acyl-carrier-protein] dehydratase (n-C6:0) | (R)-3-Hydroxyhexanoyl-[acyl-carrier protein] → H2O + trans-Hex-2-enoyl-[acyl-carrier protein] | cytosol | 4.2.1.59 | - | -
EAR60x: enoyl-[acyl-carrier-protein] reductase (NADH) (n-C6:0) | H+ + NADH + trans-Hex-2-enoyl-[acyl-carrier protein] → Hexanoyl-ACP (n-C6:0ACP) + NAD+ | cytosol | 1.3.1.9 | UK1_RS05315 | -
3OAS80: 3-oxoacyl-[acyl-carrier-protein] synthase (n-C8:0) | H+ + Hexanoyl-ACP (n-C6:0ACP) + Malonyl-[acyl-carrier protein] → 3-Oxooctanoyl-[acyl-carrier protein] + acyl carrier protein + CO2 | cytosol | 2.3.1.41 | (UK1_RS05320 or UK1_RS16635) and UK1_RS16660 | -
3OAR80: 3-oxoacyl-[acyl-carrier-protein] reductase (n-C8:0) | 3-Oxooctanoyl-[acyl-carrier protein] + H+ + NADPH ⇌ (R)-3-Hydroxyoctanoyl-[acyl-carrier protein] + NADP+ | cytosol | 1.1.1.100 | UK1_RS16640 | -
3HAD80: 3-hydroxyacyl-[acyl-carrier-protein] dehydratase (n-C8:0) | (R)-3-Hydroxyoctanoyl-[acyl-carrier protein] → H2O + trans-Oct-2-enoyl-[acyl-carrier protein] | cytosol | 4.2.1.59 | - | -
EAR80x: enoyl-[acyl-carrier-protein] reductase (NADH) (n-C8:0) | H+ + NADH + trans-Oct-2-enoyl-[acyl-carrier protein] → NAD+ + Octanoyl-ACP (n-C8:0ACP) | cytosol | 1.3.1.9 | UK1_RS05315 | -
3OAS100: 3-oxoacyl-[acyl-carrier-protein] synthase (n-C10:0) | H+ + Malonyl-[acyl-carrier protein] + Octanoyl-ACP (n-C8:0ACP) → 3-Oxodecanoyl-[acyl-carrier protein] + acyl carrier protein + CO2 | cytosol | 2.3.1.41 | (UK1_RS16635 or UK1_RS05320) and UK1_RS16660 | -
3OAR100: 3-oxoacyl-[acyl-carrier-protein] reductase (n-C10:0) | 3-Oxodecanoyl-[acyl-carrier protein] + H+ + NADPH ⇌ (R)-3-Hydroxydecanoyl-[acyl-carrier protein] + NADP+ | cytosol | 1.1.1.100 | UK1_RS16640 | -
3HAD100: 3-hydroxyacyl-[acyl-carrier-protein] dehydratase (n-C10:0) | (R)-3-Hydroxydecanoyl-[acyl-carrier protein] → H2O + trans-Dec-2-enoyl-[acyl-carrier protein] | cytosol | 4.2.1.59 | - | -
EAR100x: enoyl-[acyl-carrier-protein] reductase (NADH) (n-C10:0) | H+ + NADH + trans-Dec-2-enoyl-[acyl-carrier protein] → Decanoyl-ACP (n-C10:0ACP) + NAD+ | cytosol | 1.3.1.9 | UK1_RS05315 | -
3OAS120: 3-oxoacyl-[acyl-carrier-protein] synthase (n-C12:0) | Decanoyl-ACP (n-C10:0ACP) + H+ + Malonyl-[acyl-carrier protein] → 3-Oxododecanoyl-[acyl-carrier protein] + acyl carrier protein + CO2 | cytosol | 2.3.1.41 | (UK1_RS16635 or UK1_RS05320) and UK1_RS16660 | -
3OAR120: 3-oxoacyl-[acyl-carrier-protein] reductase (n-C12:0) | 3-Oxododecanoyl-[acyl-carrier protein] + H+ + NADPH ⇌ (R)-3-Hydroxydodecanoyl-[acyl-carrier protein] + NADP+ | cytosol | 1.1.1.100 | UK1_RS16640 | -
3HAD120: 3-hydroxyacyl-[acyl-carrier-protein] dehydratase (n-C12:0) | (R)-3-Hydroxydodecanoyl-[acyl-carrier protein] → H2O + trans-Dodec-2-enoyl-[acyl-carrier protein] | cytosol | 4.2.1.59 | - | -
EAR120x: enoyl-[acyl-carrier-protein] reductase (NADH) (n-C12:0) | H+ + NADH + trans-Dodec-2-enoyl-[acyl-carrier protein] → Dodecanoyl-ACP (n-C12:0ACP) + NAD+ | cytosol | 1.3.1.9 | UK1_RS05315 | -
3OAS140: 3-oxoacyl-[acyl-carrier-protein] synthase (n-C14:0) | Dodecanoyl-ACP (n-C12:0ACP) + H+ + Malonyl-[acyl-carrier protein] → 3-Oxotetradecanoyl-[acyl-carrier protein] + acyl carrier protein + CO2 | cytosol | 2.3.1.41 | UK1_RS16660 and (UK1_RS05320 or UK1_RS16635) | -
3OAR140: 3-oxoacyl-[acyl-carrier-protein] reductase (n-C14:0) | 3-Oxotetradecanoyl-[acyl-carrier protein] + H+ + NADPH ⇌ (R)-3-Hydroxytetradecanoyl-[acyl-carrier protein] + NADP+ | cytosol | 1.1.1.100 | UK1_RS16640 | -
3HAD140: 3-hydroxyacyl-[acyl-carrier-protein] dehydratase (n-C14:0) | (R)-3-Hydroxytetradecanoyl-[acyl-carrier protein] → H2O + trans-Tetradec-2-enoyl-[acyl-carrier protein] | cytosol | 4.2.1.59 | - | -
EAR140x: enoyl-[acyl-carrier-protein] reductase (NADH) (n-C14:0) | H+ + NADH + trans-Tetradec-2-enoyl-[acyl-carrier protein] → Myristoyl-ACP (n-C14:0ACP) + NAD+ | cytosol | 1.3.1.9 | UK1_RS05315 | -
3OAS160: 3-oxoacyl-[acyl-carrier-protein] synthase (n-C16:0) | H+ + Malonyl-[acyl-carrier protein] + Myristoyl-ACP (n-C14:0ACP) → 3-Oxohexadecanoyl-[acyl-carrier protein] + acyl carrier protein + CO2 | cytosol | 2.3.1.41 | UK1_RS16660 and (UK1_RS16635 or UK1_RS05320) | -
3OAR160: 3-oxoacyl-[acyl-carrier-protein] reductase (n-C16:0) | 3-Oxohexadecanoyl-[acyl-carrier protein] + H+ + NADPH ⇌ R-3-hydroxypalmitoyl-[acyl-carrier protein] + NADP+ | cytosol | 1.1.1.100 | UK1_RS16640 | -
3HAD160: 3-hydroxyacyl-[acyl-carrier-protein] dehydratase (n-C16:0) | R-3-hydroxypalmitoyl-[acyl-carrier protein] → H2O + trans-Hexadec-2-enoyl-[acyl-carrier protein] | cytosol | 4.2.1.59 | - | -
EAR160x: enoyl-[acyl-carrier-protein] reductase (NADH) (n-C16:0) | H+ + NADH + trans-Hexadec-2-enoyl-[acyl-carrier protein] → NAD+ + Palmitoyl-ACP (n-C16:0ACP) | cytosol | 1.3.1.9 | UK1_RS05315 | -
3OAS180: 3-oxoacyl-[acyl-carrier-protein] synthase (n-C18:0) | H+ + Malonyl-[acyl-carrier protein] + Palmitoyl-ACP (n-C16:0ACP) → 3-Oxooctadecanoyl-[acyl-carrier protein] + acyl carrier protein + CO2 | cytosol | 2.3.1.41 | (UK1_RS16635 or UK1_RS05320) and UK1_RS16660 | -
3OAR180: 3-oxoacyl-[acyl-carrier-protein] reductase (n-C18:0) | 3-Oxooctadecanoyl-[acyl-carrier protein] + H+ + NADPH ⇌ (R)-3-Hydroxyoctadecanoyl-[acyl-carrier protein] + NADP+ | cytosol | 1.1.1.100 | UK1_RS16640 | -
3HAD180: 3-hydroxyacyl-[acyl-carrier-protein] dehydratase (n-C18:0) | (R)-3-Hydroxyoctadecanoyl-[acyl-carrier protein] → H2O + trans-octadec-2-enoyl-[acyl-carrier protein] | cytosol | 4.2.1.59 | - | -
EAR180x: enoyl-[acyl-carrier-protein] reductase (NADH) (n-C18:0) | H+ + NADH + trans-octadec-2-enoyl-[acyl-carrier protein] → NAD+ + Octadecanoyl-ACP (n-C18:0ACP) | cytosol | 1.3.1.9 | UK1_RS05315 | -